SRR9220337.asm1 (Gibbons-Lab/2021_microbiome_course_data): Nucleotide Metabolism
Organism: an organism or community that the file does not name
48 reactions and 20 genes.
The model file names no subsystems; reactions are grouped by the subsystem or pathway that their identifiers have in BiGG, VMH, KEGG or MetaCyc, so a group may be only a fragment of its pathway.

1. Adenylate kinase (Inorganic triphosphate), EC 2.7.4.3
   AMP + Inorganic triphosphate <-> ADP + Diphosphate  (cytosol)
   Genes: k141_578_102
   MetaNetX MNXR95451

2. Adenylate kinase (Inorganic triphosphate)
   AMP + Inorganic triphosphate <-> ADP + Diphosphate  (cytosol)
   Genes: k141_578_102

3. ADPribose diphosphatase
   ADPribose + H2O -> AMP + Alpha-D-Ribose 5-phosphate + 2 H+  (cytosol)
   Genes: k141_219_24

4. NCAIR synthetase and NCAIR mutase
   5-amino-1-(5-phospho-D-ribosyl)imidazole + ATP + Bicarbonate -> 5-amino-1-(5-phospho-D-ribosyl)imidazole-4-carboxylate + ADP + H+ + Phosphate  (cytosol)
   Genes: k141_843_13 and k141_843_14

5. ATP pyridoxal 5'-phosphotransferase
   ATP + Pyridoxamine -> ADP + Pyridoxamine 5'-phosphate + H+  (cytosol)
   Genes: k141_780_59

6. Carbamate kinase
   ATP + CO2 + Ammonium -> ADP + Carbamoyl phosphate + 2 H+  (cytosol)
   Genes: k141_687_11

7. Aspartate carbamoyltransferase
   L-Aspartate + Carbamoyl phosphate -> N-Carbamoyl-L-aspartate + H+ + Phosphate  (cytosol)
   Genes: k141_558_113

8. DTTP cytidine 5'-phosphotransferase
   Cytidine + DTTP <-> CMP + DTDP + H+  (cytosol)
   Genes: k141_780_27

9. CTP synthase  NH3, EC 6.3.4.2
   ATP + Ammonium + UTP -> ADP + CTP + 2 H+ + Phosphate  (cytosol)
   Genes: k141_551_19
   Rhea 16597, 16598; KEGG R00571; MetaNetX MNXR96944

10. Cytidine kinase (ATP)
   ATP + Cytidine -> ADP + CMP + H+  (cytosol)
   Genes: k141_780_27

11. Cytidine kinase (GTP)
   Cytidine + GTP -> CMP + GDP + H+  (cytosol)
   Genes: k141_780_27

12. Cytidylate kinase (dCMP,dGTP)
   Cytidine + DGTP <-> CMP + DGDP + H+  (cytosol)
   Genes: k141_780_27

13. DATP cytidine 5'-phosphotransferase
   Cytidine + DATP -> CMP + DADP + H+  (cytosol)
   Genes: k141_780_27

14. DATP uridine 5'-phosphotransferase
   DATP + Uridine -> DADP + UMP + H+  (cytosol)
   Genes: k141_780_27

15. DCTP cytidine 5'-phosphotransferase
   Cytidine + DCTP -> CMP + DCDP + H+  (cytosol)
   Genes: k141_780_27

16. DGTP uridine 5'-phosphotransferase
   DGTP + Uridine -> DGDP + UMP + H+  (cytosol)
   Genes: k141_780_27

17. Dihydoorotic acid dehydrogenase NAD
   (S)-Dihydroorotate + NAD+ -> H+ + NADH + Orotate  (cytosol)
   Genes: k141_16_8

18. Deoxyribokinase
   ATP + Deoxyribose -> 2-Deoxy-D-ribose 5-phosphate + ADP + H+  (cytosol)
   Genes: k141_689_4

19. DTTP uridine 5'-phosphotransferase
   DTTP + Uridine -> DTDP + UMP + H+  (cytosol)
   Genes: k141_780_27

20. DUTP cytidine 5'-phosphotransferase
   Cytidine + DUTP -> CMP + DUDP + H+  (cytosol)
   Genes: k141_780_27

21. DUTP diphosphatase
   DUTP + H2O -> DUMP + Diphosphate + H+  (cytosol)
   Genes: k141_285_101

22. 5'-nucleotidase (dUMP)
   DUMP + H2O -> Deoxyuridine + Phosphate  (cytosol)
   Genes: k141_32_2

23. Deoxyuridine phosphorylase
   Deoxyuridine + Phosphate <-> 2-Deoxy-D-ribose 1-phosphate + Uracil  (cytosol)
   Genes: k141_688_32 or k141_688_34

24. Purine-nucleoside phosphorylase (Deoxyadenosine)
   Deoxyadenosine + Phosphate <-> 2-Deoxy-D-ribose 1-phosphate + Adenine  (cytosol)
   Genes: k141_688_32

25. Purine-nucleoside phosphorylase (Deoxyguanosine)
   Deoxyguanosine + Phosphate <-> 2-Deoxy-D-ribose 1-phosphate + Guanine  (cytosol)
   Genes: k141_688_32

26. Purine-nucleoside phosphorylase (Deoxyinosine)
   Deoxyinosine + Phosphate <-> 2-Deoxy-D-ribose 1-phosphate + Hypoxanthine  (cytosol)
   Genes: k141_688_32

27. Purine-nucleoside phosphorylase (Inosine)
   Inosine + Phosphate <-> Hypoxanthine + Alpha-D-Ribose 1-phosphate  (cytosol)
   Genes: k141_688_32

28. Purine-nucleoside phosphorylase (Adenosine)
   Adenosine + Phosphate <-> Adenine + Alpha-D-Ribose 1-phosphate  (cytosol)
   Genes: k141_688_32

29. Purine-nucleoside phosphorylase (Xanthosine)
   Phosphate + Xanthosine <-> Alpha-D-Ribose 1-phosphate + Xanthine  (cytosol)
   Genes: k141_688_32

30. Pyrimidine-nucleoside phosphorylase (cytosine)
   Cytidine + Phosphate <-> Cytosine + Alpha-D-Ribose 1-phosphate  (cytosol)
   Genes: k141_688_34

31. DUTP uridine 5'-phosphotransferase
   DUTP + Uridine -> DUDP + UMP + H+  (cytosol)
   Genes: k141_780_27

32. Glutamyl-tRNA synthetase
   ATP + L-Glutamate + TRNA (Glu) -> AMP + L-Glutamyl-tRNA(Glu) + Diphosphate  (cytosol)
   Genes: k141_466_274

33. 5-Methylcytosine aminohydrolase, EC 3.5.4.1
   5-Methylcytosine + H2O + H+ -> Ammonium + Thymine  (cytosol)
   Genes: k141_232_29 or k141_678_18
   Rhea 30759, 30760; KEGG R01411; MetaNetX MNXR101425

34. Nucleoside triphosphate pyrophosphorylase (ditp)
   DITP(4-) + H2O -> DIMP C10H12N4O7P + Diphosphate + H+  (cytosol)
   Genes: k141_630_14

35. Nucleoside triphosphate pyrophosphorylase (xtp)
   H2O + XTP -> Diphosphate + Xanthosine 5'-phosphate + H+  (cytosol)
   Genes: k141_630_14

36. Nucleoside triphosphate pyrophosphorylase (dgtp)
   DGTP + H2O -> DGMP + Diphosphate + H+  (cytosol)
   Genes: k141_630_14

37. Nucleoside triphosphate pyrophosphorylase (gtp)
   GTP + H2O -> GMP + Diphosphate + H+  (cytosol)
   Genes: k141_630_14

38. Nucleoside triphosphate pyrophosphorylase (utp)
   H2O + UTP -> Diphosphate + UMP + H+  (cytosol)
   Genes: k141_630_14

39. Nucleoside triphosphate pyrophosphorylase (itp)
   H2O + ITP -> IMP + Diphosphate + H+  (cytosol)
   Genes: k141_630_14

40. Purine-nucleoside phosphorylase (Guanosine)
   Guanosine + Phosphate -> Guanine + Alpha-D-Ribose 1-phosphate  (cytosol)
   Genes: k141_688_32

41. Pyrimidine-nucleoside phosphorylase (uracil)
   Phosphate + Uridine -> Alpha-D-Ribose 1-phosphate + Uracil  (cytosol)
   Genes: k141_688_34

42. UTP cytidine 5'-phosphotransferase
   Cytidine + UTP -> CMP + UDP + H+  (cytosol)
   Genes: k141_780_27

43. DCTP uridine 5'-phosphotransferase
   DCTP + Uridine -> DCDP + UMP + H+  (cytosol)
   Genes: k141_780_27

44. UTP uridine 5'-phosphotransferase
   Uridine + UTP -> UDP + UMP + H+  (cytosol)
   Genes: k141_780_27

45. Uridine kinase (ATP:Uridine)
   ATP + Uridine -> ADP + UMP + H+  (cytosol)
   Genes: k141_780_27

46. Uridine kinase (GTP:Uridine)
   GTP + Uridine -> GDP + UMP + H+  (cytosol)
   Genes: k141_780_27

47. Uridine kinase (ITP:Uridine)
   ITP + Uridine -> IDP + UMP + H+  (cytosol)
   Genes: k141_780_27

48. ITP cytidine 5'-phosphotransferase
   Cytidine + ITP -> CMP + IDP + H+  (cytosol)
   Genes: k141_655_110